# Nucleotide metabolism - Bradyrhizobium elkanii
KEGG pathway bel01232
Organism: Bradyrhizobium elkanii (Prokaryotes > Bacteria > Alphaproteobacteria > Bradyrhizobium)
The steps and any description are KEGG's general ones. This genome's genes are matched to them by orthology.
Class: Pathway map

Deoxyribonucleotide biosynthesis, ADP/GDP/CDP/UDP => dATP/dGTP/dCTP/dUTP (module M00053, complete in this genome)
Step 1: ADP => dADP. dADP + Thioredoxin disulfide + H2O <=> Thioredoxin + ADP (R02017, EC 1.17.4.1). Catalysed by ribonucleoside-diphosphate reductase alpha chain: nrdA (BE61_00070), nrdE (BE61_51150), nrdE (BE61_60100), BE61_80120; ribonucleoside-diphosphate reductase beta chain: nrdB (BE61_00060), nrdB (BE61_80110).
Step 2: dADP <=> dATP. ATP + dADP <=> ADP + dATP (R01137, EC 2.7.4.6). Catalysed by nucleoside-diphosphate kinase: ndk (BE61_61220).
Step 3: New starting compound: GDP => dGDP. dGDP + Thioredoxin disulfide + H2O <=> GDP + Thioredoxin (R02019, EC 1.17.4.1). Catalysed by ribonucleoside-diphosphate reductase alpha chain: nrdA, nrdE, BE61_80120; ribonucleoside-diphosphate reductase beta chain: nrdB.
Step 4: dGDP <=> dGTP. ATP + dGDP <=> ADP + dGTP (R01857, EC 2.7.4.6). Catalysed by nucleoside-diphosphate kinase: ndk.
Step 5: New starting compound: CDP => dCDP. dCDP + Thioredoxin disulfide + H2O <=> Thioredoxin + CDP (R02024, EC 1.17.4.1). Catalysed by ribonucleoside-diphosphate reductase alpha chain: nrdA, nrdE, BE61_80120; ribonucleoside-diphosphate reductase beta chain: nrdB.
Step 6: dCDP <=> dCTP. ATP + dCDP <=> ADP + dCTP (R02326, EC 2.7.4.6). Catalysed by nucleoside-diphosphate kinase: ndk.
Step 7: New starting compound: UDP <=> dUDP. dUDP + Thioredoxin disulfide + H2O <=> Thioredoxin + UDP (R02018, EC 1.17.4.1). Catalysed by ribonucleoside-diphosphate reductase alpha chain: nrdA, nrdE, BE61_80120; ribonucleoside-diphosphate reductase beta chain: nrdB.
Step 8: dUDP <=> dUTP. ATP + dUDP <=> ADP + dUTP (R02331, EC 2.7.4.6). Catalysed by nucleoside-diphosphate kinase: ndk.

Pyrimidine deoxyribonucleotide biosynthesis, UDP => dTTP (module M00938, complete in this genome)
Step 1: UDP <=> dUDP. Reaction R02018 (nrdA, nrdE, BE61_80120, nrdB), as in step 7 of module M00053.
Step 2: dUDP <=> dUTP. Reaction R02331 (ndk), as in step 8 of module M00053.
Step 3: dUTP => dUMP. dUTP + H2O <=> dUMP + Diphosphate (R02100, EC 3.6.1.23). Catalysed by dUTP diphosphatase: dut (BE61_09220).
Step 4: dUMP => dTMP. dUMP + 5,10-Methylenetetrahydrofolate <=> Dihydrofolate + dTMP (R02101, EC 2.1.1.45). Catalysed by thymidylate synthase: thyA (BE61_36820).
Step 5: dTMP => dTDP. ATP + dTMP <=> ADP + dTDP (R02094, EC 2.7.4.9). Catalysed by dTMP kinase: tmk (BE61_56370).
Step 6: dTDP <=> dTTP. ATP + dTDP <=> ADP + dTTP (R02093, EC 2.7.4.6). Catalysed by nucleoside-diphosphate kinase: ndk.

Guanine ribonucleotide biosynthesis, IMP => GDP,GTP (module M00050, complete in this genome)
Step 1: IMP => Xanthosine 5'-phosphate. IMP + NAD+ + H2O <=> Xanthosine 5'-phosphate + NADH + H+ (R01130, EC 1.1.1.205). Catalysed by IMP dehydrogenase: guaB (BE61_62810).
Step 2: Xanthosine 5'-phosphate => GMP. ATP + Xanthosine 5'-phosphate + Ammonia <=> AMP + Diphosphate + GMP (R01230, EC 6.3.5.2). Catalysed by GMP synthase (glutamine-hydrolysing): guaA (BE61_06830), guaA (BE61_62640). Alternatively: ATP + Xanthosine 5'-phosphate + L-Glutamine + H2O <=> AMP + Diphosphate + GMP + L-Glutamate (R01231, EC 6.3.5.2). Catalysed by GMP synthase (glutamine-hydrolysing): guaA.
Step 3: GMP <=> GDP. ATP + GMP <=> ADP + GDP (R00332, EC 2.7.4.8). Catalysed by guanylate kinase: gmk (BE61_61380).
Step 4: GDP <=> GTP. ATP + GDP <=> ADP + GTP (R00330, EC 2.7.4.6). Catalysed by nucleoside-diphosphate kinase: ndk.

Pyrimidine ribonucleotide biosynthesis, UMP => UDP/UTP,CDP/CTP (module M00052, complete in this genome)
Step 1: UMP <=> UDP. ATP + UMP <=> ADP + UDP (R00158, EC 2.7.4.22). Catalysed by uridylate kinase: pyrH (BE61_54210).
Step 2: UDP <=> UTP. ATP + UDP <=> ADP + UTP (R00156, EC 2.7.4.6). Catalysed by nucleoside-diphosphate kinase: ndk.
Step 3: UTP => CTP. ATP + UTP + Ammonia <=> ADP + Orthophosphate + CTP (R00571, EC 6.3.4.2). Catalysed by CTP synthase: pyrG (BE61_54750). Alternatively: ATP + UTP + L-Glutamine + H2O <=> ADP + Orthophosphate + CTP + L-Glutamate (R00573, EC 6.3.4.2). Catalysed by CTP synthase: pyrG.
Step 4: CTP <=> CDP. ATP + CDP <=> ADP + CTP (R00570, EC 2.7.4.6). Catalysed by nucleoside-diphosphate kinase: ndk.

Adenine ribonucleotide degradation, AMP => Urate (module M00958, complete in this genome)
Step 1: AMP => IMP. Reaction R00181. No gene is listed for this step.
Step 2: IMP => Inosine. IMP + H2O <=> Inosine + Orthophosphate (R01126, EC 3.1.3.5). Catalysed by 5'-nucleotidase: BE61_74630; 5'/3'-nucleotidase: surE (BE61_58440).
Step 3: From the substrate of step 1: AMP => Adenosine. AMP + H2O <=> Adenosine + Orthophosphate (R00183, EC 3.1.3.5). Catalysed by 5'-nucleotidase: BE61_74630; 5'/3'-nucleotidase: surE.
Step 4: Adenosine => Inosine. Adenosine + H2O <=> Inosine + Ammonia (R01560, EC 3.5.4.4). Catalysed by purine-nucleoside/S-methyl-5'-thioadenosine phosphorylase / adenosine deaminase: BE61_82580.
Step 5: Inosine <=> Hypoxanthine. Inosine + Orthophosphate <=> Hypoxanthine + alpha-D-Ribose 1-phosphate (R01863, EC 2.4.2.1). Catalysed by purine-nucleoside/S-methyl-5'-thioadenosine phosphorylase / adenosine deaminase: BE61_82580.
Step 6: Hypoxanthine => Xanthine. Hypoxanthine + NAD+ + H2O <=> Xanthine + NADH + H+ (R01768, EC 1.17.1.4). Catalysed by xanthine dehydrogenase YagR molybdenum-binding subunit: BE61_33320, BE61_74590; xanthine dehydrogenase YagS FAD-binding subunit: BE61_33310, BE61_74600, BE61_82130; xanthine dehydrogenase YagT iron-sulfur-binding subunit: BE61_33300, BE61_74610.
Step 7: Xanthine => Urate. Xanthine + NAD+ + H2O <=> Urate + NADH + H+ (R02103, EC 1.17.1.4). Catalysed by xanthine dehydrogenase YagR molybdenum-binding subunit: BE61_33320, BE61_74590; xanthine dehydrogenase YagS FAD-binding subunit: BE61_33310, BE61_74600, BE61_82130; xanthine dehydrogenase YagT iron-sulfur-binding subunit: BE61_33300, BE61_74610.

Adenine ribonucleotide biosynthesis, IMP => ADP,ATP (module M00049, complete in this genome)
Step 1: IMP => N6-(1,2-Dicarboxyethyl)-AMP. GTP + IMP + L-Aspartate <=> GDP + Orthophosphate + N6-(1,2-Dicarboxyethyl)-AMP (R01135, EC 6.3.4.4). Catalysed by adenylosuccinate synthase: purA (BE61_24960).
Step 2: N6-(1,2-Dicarboxyethyl)-AMP => AMP. N6-(1,2-Dicarboxyethyl)-AMP <=> Fumarate + AMP (R01083, EC 4.3.2.2). Catalysed by adenylosuccinate lyase: purB (BE61_42820).
Step 3: AMP <=> ADP. ATP + AMP <=> 2 ADP (R00127, EC 2.7.4.3). Catalysed by adenylate kinase: BE61_23090, adk (BE61_47240), BE61_87470.
Step 4: ADP <=> ATP. ATP + NDP <=> ADP + Nucleoside triphosphate (R00331, EC 2.7.4.6). Catalysed by nucleoside-diphosphate kinase: ndk.

Guanine ribonucleotide degradation, GMP => Urate (module M00959, partly present)
Step 1: GMP => Guanosine. GMP + H2O <=> Guanosine + Orthophosphate (R01227, EC 3.1.3.5). Catalysed by 5'-nucleotidase: BE61_74630; 5'/3'-nucleotidase: surE.
Step 2: Guanosine <=> Guanine. Guanosine + Orthophosphate <=> Guanine + alpha-D-Ribose 1-phosphate (R02147, EC 2.4.2.1). Catalysed by purine-nucleoside/S-methyl-5'-thioadenosine phosphorylase / adenosine deaminase: BE61_82580.
Step 3: Guanine => Xanthine. Reaction R01676. No gene is listed for this step.
Step 4: Xanthine => Urate. Reaction R02103 (BE61_33320, BE61_74590, BE61_33310, BE61_74600, BE61_82130, BE61_33300, BE61_74610), as in step 7 of module M00958.

Further reactions
AMP => Adenine. AMP + H2O <=> Adenine + D-Ribose 5-phosphate (R00182, EC 3.2.2.4). Catalysed by AMP nucleosidase: BE61_43770.
Adenine <=> AMP. AMP + Diphosphate <=> Adenine + 5-Phospho-alpha-D-ribose 1-diphosphate (R00190, EC 2.4.2.7). Catalysed by adenine phosphoribosyltransferase: apt (BE61_30020).
Adenine => Hypoxanthine. Adenine + H2O <=> Hypoxanthine + Ammonia (R01244, EC 3.5.4.2). Catalysed by adenine deaminase: add (BE61_62620).
dGTP => Deoxyguanosine. dGTP + H2O <=> Deoxyguanosine + Triphosphate (R01856, EC 3.1.5.1). Catalysed by dGTPase: dgt (BE61_58550).
dGMP => Deoxyguanosine. dGMP + H2O <=> Deoxyguanosine + Orthophosphate (R01968, EC 3.1.3.5, 3.1.3.89). Catalysed by 5'-nucleotidase: BE61_74630; 5'/3'-nucleotidase: surE; 5'-nucleotidase: BE61_35300.
Guanine => GMP. GMP + Diphosphate <=> Guanine + 5-Phospho-alpha-D-ribose 1-diphosphate (R01229, EC 2.4.2.22). Catalysed by xanthine phosphoribosyltransferase: gpt (BE61_44070).
dGMP <=> dGDP. ATP + dGMP <=> ADP + dGDP (R02090, EC 2.7.4.8). Catalysed by guanylate kinase: gmk.
Cytosine => Uracil. Cytosine + H2O <=> Uracil + Ammonia (R00974, EC 3.5.4.1). Catalysed by cytosine/creatinine deaminase: BE61_73160.
UMP => Uridine. UMP + H2O <=> Uridine + Orthophosphate (R00963, EC 3.1.3.5). Catalysed by 5'-nucleotidase: BE61_74630; 5'/3'-nucleotidase: surE.
CMP => Cytidine. CMP + H2O <=> Cytidine + Orthophosphate (R00511, EC 3.1.3.5). Catalysed by 5'-nucleotidase: BE61_74630; 5'/3'-nucleotidase: surE.
CMP <=> CDP. ATP + CMP <=> ADP + CDP (R00512, EC 2.7.4.25). Catalysed by CMP/dCMP kinase: cmk (BE61_09010).
dCMP => dUMP. dCMP + H2O <=> dUMP + Ammonia (R01663, EC 3.5.4.12). Catalysed by dCMP deaminase: BE61_52800.
dUMP => dUDP. ATP + dUMP <=> ADP + dUDP (R02098, EC 2.7.4.9). Catalysed by dTMP kinase: tmk.
dUMP => Deoxyuridine. dUMP + H2O <=> Deoxyuridine + Orthophosphate (R02102, EC 3.1.3.5, 3.1.3.89). Catalysed by 5'-nucleotidase: BE61_74630; 5'/3'-nucleotidase: surE; 5'-nucleotidase: BE61_35300.
dCMP => Deoxycytidine. dCMP + H2O <=> Deoxycytidine + Orthophosphate (R01664, EC 3.1.3.5, 3.1.3.89). Catalysed by 5'-nucleotidase: BE61_74630; 5'/3'-nucleotidase: surE; 5'-nucleotidase: BE61_35300.
dCMP <=> dCDP. ATP + dCMP <=> ADP + dCDP (R01665, EC 2.7.4.25). Catalysed by CMP/dCMP kinase: cmk.
dCTP => dUTP. dCTP + H2O <=> dUTP + Ammonia (R02325, EC 3.5.4.13). Catalysed by dCTP deaminase: dcd (BE61_14630).
dTMP => Thymidine. dTMP + H2O <=> Thymidine + Orthophosphate (R01569, EC 3.1.3.5, 3.1.3.89). Catalysed by 5'-nucleotidase: BE61_74630; 5'/3'-nucleotidase: surE; 5'-nucleotidase: BE61_35300.
dTTP => dTMP. dTTP + H2O <=> dTMP + Diphosphate (R11323, EC 3.6.1.9, 3.6.1.-). Catalysed by nucleoside triphosphate diphosphatase: BE61_56020; nucleoside triphosphate pyrophosphatase: maf (BE61_07780), BE61_16080.
Adenosine <=> Adenine. Adenosine + Orthophosphate <=> Adenine + alpha-D-Ribose 1-phosphate (R01561, EC 2.4.2.1). Catalysed by purine-nucleoside/S-methyl-5'-thioadenosine phosphorylase / adenosine deaminase: BE61_82580.
Xanthine => Xanthosine 5'-phosphate. Xanthosine 5'-phosphate + Diphosphate <=> Xanthine + 5-Phospho-alpha-D-ribose 1-diphosphate (R02142, EC 2.4.2.22). Catalysed by xanthine phosphoribosyltransferase: gpt.
Xanthosine 5'-phosphate => Xanthosine. Xanthosine 5'-phosphate + H2O <=> Xanthosine + Orthophosphate (R02719, EC 3.1.3.5). Catalysed by 5'-nucleotidase: BE61_74630; 5'/3'-nucleotidase: surE.
ATP => AMP. ATP + H2O <=> AMP + Diphosphate (R00087, EC 3.6.1.9). Catalysed by nucleoside triphosphate diphosphatase: BE61_56020.
GTP => GMP. GTP + H2O <=> GMP + Diphosphate (R00426, EC 3.6.1.9). Catalysed by nucleoside triphosphate diphosphatase: BE61_56020.
UTP => UMP. UTP + H2O <=> UMP + Diphosphate (R00662, EC 3.6.1.9, 3.6.1.-). Catalysed by nucleoside triphosphate diphosphatase: BE61_56020; nucleoside triphosphate pyrophosphatase: maf, BE61_16080.
CTP => CMP. CTP + H2O <=> CMP + Diphosphate (R00515, EC 3.6.1.9, 3.6.1.-). Catalysed by nucleoside triphosphate diphosphatase: BE61_56020; nucleoside triphosphate pyrophosphatase: maf, BE61_16080.
XTP => Xanthosine 5'-phosphate. XTP + H2O <=> Xanthosine 5'-phosphate + Diphosphate (R02720, EC 3.6.1.66). Catalysed by XTP/dITP diphosphohydrolase: rdgB (BE61_08160).
dIDP <=> dITP. ATP + dIDP <=> ADP + dITP (R03530, EC 2.7.4.6). Catalysed by nucleoside-diphosphate kinase: ndk.
dITP => 2'-Deoxyinosine 5'-phosphate. dITP + H2O <=> 2'-Deoxyinosine 5'-phosphate + Diphosphate (R03531, EC 3.6.1.66). Catalysed by XTP/dITP diphosphohydrolase: rdgB.
2'-Deoxyinosine 5'-phosphate => Deoxyinosine. 2'-Deoxyinosine 5'-phosphate + H2O <=> Deoxyinosine + Orthophosphate (R12958, EC 3.1.3.5, 3.1.3.89). Catalysed by 5'-nucleotidase: BE61_74630; 5'/3'-nucleotidase: surE; 5'-nucleotidase: BE61_35300.
IDP <=> ITP. ATP + IDP <=> ADP + ITP (R00722, EC 2.7.4.6). Catalysed by nucleoside-diphosphate kinase: ndk.
dAMP <=> dADP. ATP + dAMP <=> ADP + dADP (R01547, EC 2.7.4.3). Catalysed by adenylate kinase: BE61_23090, adk, BE61_87470.
dAMP => Deoxyadenosine. dAMP + H2O <=> Deoxyadenosine + Orthophosphate (R02088, EC 3.1.3.5, 3.1.3.89). Catalysed by 5'-nucleotidase: BE61_74630; 5'/3'-nucleotidase: surE; 5'-nucleotidase: BE61_35300.

Modules complete in this genome
Adenine ribonucleotide biosynthesis, IMP => ADP,ATP (M00049)
Guanine ribonucleotide biosynthesis, IMP => GDP,GTP (M00050)
Pyrimidine ribonucleotide biosynthesis, UMP => UDP/UTP,CDP/CTP (M00052)
Deoxyribonucleotide biosynthesis, ADP/GDP/CDP/UDP => dATP/dGTP/dCTP/dUTP (M00053)
Pyrimidine deoxyribonucleotide biosynthesis, UDP => dTTP (M00938)
Adenine ribonucleotide degradation, AMP => Urate (M00958)
